UDP-N-acetylmuramoyl-pentapeptide biosynthesis III (meso-diaminopimelate containing) in an organism or community that the file does not name
Subsystem of filtered-Reactions.tbl (DriesClose/Validation-PaRMMoSaHN), a genome-scale metabolic model of an organism or community that the file does not name. It holds 5 reactions and 6 genes.

1. Phosphoenolpyruvate:UDP-N-acetyl-D-glucosamine 1-carboxyvinyl-transferase, EC 2.5.1.7
   Phosphoenolpyruvate + UDP-N-acetylglucosamine → Phosphate + UDP-N-acetylglucosamine enolpyruvate  (cytosol)
   Genes: HFBJIN_02390 or HFBJIN_26170

2. UDP-N-acetylmuramate:NADP+ oxidoreductase, EC 1.3.1.98, 1.1.1.158
   H+ + NADH + UDP-N-acetylglucosamine enolpyruvate → NAD + UDP-MurNAc  (cytosol)
   Genes: HFBJIN_24705

3. UDP-N-acetylmuramate:L-alanine ligase (ADP-forming), EC 6.3.2.8
   ATP + L-Alanine + UDP-MurNAc → Phosphate + H+ + ADP + UDP-N-acetylmuramoyl-L-alanine  (cytosol)
   Genes: HFBJIN_00440

4. UDP-N-acetylmuramate:NADP+ oxidoreductase, EC 1.3.1.98, 1.1.1.158
   H+ + NADPH + UDP-N-acetylglucosamine enolpyruvate → NADP + UDP-MurNAc  (cytosol)
   Genes: HFBJIN_24705

5. UDP-N-acetylmuramoyl-L-alanyl-D-glutamate:(L)-meso-2,6-diaminoheptanedioate gamma-ligase (ADP-forming), EC 6.3.2.13
   ATP + meso-2,6-Diaminopimelate + UDP-N-acetylmuramoyl-L-alanyl-D-glutamate → Phosphate + H+ + ADP + UDP-N-acetylmuramoyl-L-alanyl-D-gamma-glutamyl-meso-2-6-diaminopimelate  (cytosol)
   Genes: HFBJIN_07295 or HFBJIN_08550

Genes: HFBJIN_02390, HFBJIN_26170, HFBJIN_07295, HFBJIN_08550, HFBJIN_24705, HFBJIN_00440